One subsystem of SRR9274844.asm1 (Gibbons-Lab/2021_microbiome_course_data), a genome-scale metabolic model of an organism or community that the file does not name: 21 reactions and 15 genes.
The model file names no subsystems; reactions are grouped by the subsystem or pathway that their identifiers have in BiGG, VMH, KEGG or MetaCyc, so a group may be only a fragment of its pathway.

1. Betaine-aldehyde dehydrogenase, EC 1.2.1.8
   Betaine aldehyde + H2O + NADP+ -> Glycine betaine + 2 H+ + NADPH  (cytosol)
   Genes: k141_499_1

2. Glycine betaine demethylase
   Glycine betaine + H2O + O2 -> N,N-Dimethylglycine + Formaldehyde + Hydrogen peroxide  (cytosol)
   Genes: k141_302_8

3. Dimethylglycine dehydrogenase
   N,N-Dimethylglycine + H2O + NAD+ <-> Formaldehyde + H+ + NADH + Sarcosine  (cytosol)
   Genes: k141_1696_12 and k141_500_91

4. Sarcosine oxidase  tetrahydrofolate dependent
   O2 + Sarcosine + 5,6,7,8-Tetrahydrofolate -> Glycine + Hydrogen peroxide + 5,10-Methylenetetrahydrofolate  (cytosol)
   Genes: k141_273_9

5. CHOLINE-SULFATASE-RXN, EC 3.1.6.6
   Choline sulfate + H2O -> Choline + H+ + Sulfate  (cytosol)
   Genes: k141_966_98

6. Creatinase
   Creatine cytosol + H2O -> Sarcosine + Urea  (cytosol)
   Genes: k141_77_57

7. Carnitine 3 dehydrogenase
   L-Carnitine + NAD+ -> 3 dehydrocarnitine + H+ + NADH  (cytosol)

8. 3 oxoacid CoA transferase  Succinyl CoA dehydrocarnitine
   3 dehydrocarnitine + Succinyl-CoA -> 3 dehydrocarnitine coenzyme A + Succinate  (cytosol)
   Genes: k141_248_31 and k141_248_32

9. Glycine betaine CoA C acetyltransferase
   CoA + 3 dehydrocarnitine coenzyme A <-> Acetyl-CoA + Glycine betaine coenzyme A  (cytosol)
   Genes: k141_248_34

10. Glycine betaine CoA thioesterase
   Glycine betaine coenzyme A + H2O -> CoA + Glycine betaine + H+  (cytosol)

11. Gamma glutamyl delta amino valeric acid hydrolase
   Gamma glutamyl gamma delta Aminovalerate acid + H2O -> 5-Aminopentanoate + L-Glutamate  (cytosol)
   Genes: k141_1579_3

12. Gamma glutamyl cadaverine synthase
   1,5-Diaminopentane + ATP + L-Glutamate -> ADP + Gamma glutamyl cadaverine synthase + H+ + Phosphate  (cytosol)
   Genes: k141_1579_4 or k141_958_102

13. Gamma glutamyl cadaverine oxidase
   Gamma glutamyl cadaverine synthase + H2O + O2 -> Gamma glutamyl delta Aminopentanal + Hydrogen peroxide + Ammonium  (cytosol)
   Genes: k141_1825_2

14. Gamma glutamyl delta aminovalerate dehydrogenase
   Gamma glutamyl delta Aminopentanal + H2O + NAD+ <-> Gamma glutamyl gamma delta Aminovalerate acid + 2 H+ + NADH  (cytosol)
   Genes: k141_1825_1

15. Gamma glutamyl diaminopropane synthase
   1 3 Diaminopropane + ATP + L-Glutamate -> ADP + Gamma glutamyl diaminopropane + H+ + Phosphate  (cytosol)
   Genes: k141_1579_4 or k141_958_102

16. Gamma glutamyl diaminopropane oxidase
   Gamma glutamyl diaminopropane + H2O + O2 -> Gamma glutamyl beta Aminopropion aldehyde + Hydrogen peroxide + Ammonium  (cytosol)
   Genes: k141_1825_2

17. Gamma glutamyl beta aminopropionate dehydrogenase
   Gamma glutamyl beta Aminopropion aldehyde + H2O + NAD+ <-> Gamma glutamyl gamma beta Aminopropionate + 2 H+ + NADH  (cytosol)
   Genes: k141_1825_1

18. Gamma glutamyl beta aminopropionic acid hydrolase
   Gamma glutamyl gamma beta Aminopropionate + H2O -> Beta-Alanine + L-Glutamate  (cytosol)
   Genes: k141_1579_3

19. Gamma glutamyl spermidine synthase
   ATP + L-Glutamate + Spermidine -> ADP + Gamma glutamyl spermidine + H+ + Phosphate  (cytosol)
   Genes: k141_1579_4

20. Gamma glutamyl spermidine oxidase
   Gamma glutamyl spermidine + H2O + O2 -> 1 3 Diaminopropane + Gamma-glutamyl-gamma-butyraldehyde + Hydrogen peroxide  (cytosol)
   Genes: k141_1825_2

21. Gamma glutamyl gamma aminobutyric acid dehydrogenase
   Gamma-glutamyl-gamma-butyraldehyde + H2O + NAD+ <-> Gamma-glutamyl-gamma aminobutyric acid + 2 H+ + NADH  (cytosol)
   Genes: k141_1825_1

Genes: k141_499_1, k141_966_98, k141_77_57, k141_1696_12, k141_500_91, k141_302_8, k141_1579_3, k141_1825_1, k141_1825_2, k141_1579_4, k141_958_102, k141_248_34, k141_248_31, k141_248_32, k141_273_9

Subsystem: Alternate Carbon and Nitrogen source, Amines and Polyamines Metabolism